One subsystem of Lactobacillus crispatus strain UMNLC25 (Tjmoutinho/Lactobacillus), a genome-scale metabolic model of Lactobacillus crispatus: 8 reactions and 5 genes.
The model file names no subsystems; reactions are grouped by the subsystem or pathway that their identifiers have in BiGG, VMH, KEGG or MetaCyc, so a group may be only a fragment of its pathway.

- NADP + 5-10-Methylenetetrahydrofolate <=> NADPH + 5-10-Methenyltetrahydrofolate in the cytosol. 5,10-methylenetetrahydrofolate:NADP+ oxidoreductase (EC 1.5.1.5), encoded by 47770__SBML_DOTXSBML_DOT__peg_._1516 and 47770__SBML_DOTXSBML_DOT__peg_._1516.
- H2O + 5-10-Methenyltetrahydrofolate <=> H+ + 10-Formyltetrahydrofolate in the cytosol. 5,10-Methenyltetrahydrofolate 5-hydrolase(decyclizing) (EC 3.5.4.9), encoded by 47770__SBML_DOTXSBML_DOT__peg_._135 or (47770__SBML_DOTXSBML_DOT__peg_._1516 and 47770__SBML_DOTXSBML_DOT__peg_._1516).
- ATP + Formate + Tetrahydrofolate <=> ADP + Phosphate + 10-Formyltetrahydrofolate in the cytosol. Formate:tetrahydrofolate ligase (ADP-forming) (EC 6.3.4.3), encoded by 47770__SBML_DOTXSBML_DOT__peg_._135.
- L-Glutamate + 5-Formyltetrahydrofolate <=> H+ + Tetrahydrofolate + N-Formyl-L-glutamate in the cytosol. 5-Formyltetrahydrofolate:L-glutamate N-formiminotransferase (EC 2.1.2.5), encoded by 47770__SBML_DOTXSBML_DOT__peg_._1526.
- NADP + Tetrahydrofolate <=> NADPH + H+ + Dihydrofolate in the cytosol. 5,6,7,8-Tetrahydrofolate:NADP+ oxidoreductase (EC 1.5.1.3), encoded by 47770__SBML_DOTXSBML_DOT__peg_._635.
- NADP + Dihydrofolate <=> NADPH + H+ + Folate in the cytosol. Dihydrofolate:NADP+ oxidoreductase (EC 1.5.1.3), encoded by 47770__SBML_DOTXSBML_DOT__peg_._635.
- ATP + 5-Formyltetrahydrofolate => ADP + Phosphate + 5-10-Methenyltetrahydrofolate in the cytosol. 5-Formyltetrahydrofolate cyclo-ligase (ADP-forming) (EC 6.3.3.2), encoded by 47770__SBML_DOTXSBML_DOT__peg_._1644.
- NADPH + H+ + 5-10-Methylenetetrahydrofolate => NADP + 5-Methyltetrahydrofolate in the cytosol. 5-methyltetrahydrofolate:NADP+ oxidoreductase (EC 1.5.1.20), no gene assigned.

Genes: 47770__SBML_DOTXSBML_DOT__peg_._1516, 47770__SBML_DOTXSBML_DOT__peg_._1526, 47770__SBML_DOTXSBML_DOT__peg_._135, 47770__SBML_DOTXSBML_DOT__peg_._1644, 47770__SBML_DOTXSBML_DOT__peg_._635

Subsystem: One carbon pool by folate